Degradation of aromatic compounds - Pontibacillus sp. HMF3514
KEGG pathway pof01220
Organism: Pontibacillus sp. HMF3514 (Prokaryotes > Bacteria > Bacilli > Pontibacillus)
Projected from a reference pathway through KEGG orthologs, so not all of it need apply to this organism.
Class: Pathway map

Microorganisms are known to be capable of degrading diverse chemical substances including man-made chemicals in the environment that are mostly aromatic compounds. This diagram illustrates combination patterns of reaction modules for biodegradation of aromatic compounds, consisting of three main types of ring dihydroxylation modules, followed by meta- or ortho-cleavage modules, together with an optional preprocessing module for converting methyl group to carboxyl group on the aromatic ring.

Homoprotocatechuate degradation, homoprotocatechuate => 2-oxohept-3-enedioate (module M00533, partly present):
Step 1: 3,4-Dihydroxyphenylacetate => 2-Hydroxy-5-carboxymethylmuconate semialdehyde. Reaction R03303. No gene is listed for this step.
Step 2: 2-Hydroxy-5-carboxymethylmuconate semialdehyde => 5-Carboxymethyl-2-hydroxymuconate. 2-Hydroxy-5-carboxymethylmuconate semialdehyde + NAD+ + H2O <=> 5-Carboxymethyl-2-hydroxymuconate + NADH + H+ (R04418, EC 1.2.1.60). Catalysed by 5-carboxymethyl-2-hydroxymuconic-semialdehyde dehydrogenase: hpaE (GS400_10230).
Step 3: 5-Carboxymethyl-2-hydroxymuconate <=> 5-Carboxy-2-oxohept-3-enedioate (R04379, EC 5.3.3.10). Catalysed by 5-carboxymethyl-2-hydroxymuconate isomerase: GS400_10245.
Step 4: 5-Carboxy-2-oxohept-3-enedioate => 2-Hydroxyhepta-2,4-dienedioate. 5-Carboxy-2-oxohept-3-enedioate <=> 2-Hydroxyhepta-2,4-dienedioate + CO2 (R04380, EC 4.1.1.68). Catalysed by 5-oxopent-3-ene-1,2,5-tricarboxylate decarboxylase / 2-hydroxyhepta-2,4-diene-1,7-dioate isomerase: GS400_10250, GS400_10255.
Step 5: 2-Hydroxyhepta-2,4-dienedioate => 2-Oxohept-3-enedioate. 2-Oxohept-3-enedioate <=> 2-Hydroxyhepta-2,4-dienedioate (R04134, EC 5.3.3.-). Catalysed by 5-oxopent-3-ene-1,2,5-tricarboxylate decarboxylase / 2-hydroxyhepta-2,4-diene-1,7-dioate isomerase: GS400_10250, GS400_10255.

Further reactions:
* Catechol => 2-Hydroxymuconate semialdehyde. Catechol + Oxygen <=> 2-Hydroxymuconate semialdehyde (R00816, EC 1.13.11.2). Catalysed by catechol 2,3-dioxygenase: GS400_16325.
* 4-Methylcatechol => 2-Hydroxy-5-methyl-cis,cis-muconic semialdehyde. 4-Methylcatechol + Oxygen <=> 2-Hydroxy-5-methyl-cis,cis-muconic semialdehyde (R05295, EC 1.13.11.2). Catalysed by catechol 2,3-dioxygenase: GS400_16325.
* 2-Carboxy-2,5-dihydro-5-oxofuran-2-acetate => 2-Oxo-2,3-dihydrofuran-5-acetate. 2-Carboxy-2,5-dihydro-5-oxofuran-2-acetate <=> 2-Oxo-2,3-dihydrofuran-5-acetate + CO2 (R03470, EC 4.1.1.44). Catalysed by 4-carboxymuconolactone decarboxylase: GS400_17540.
* 2,3-Dihydroxytoluene => 2-Hydroxy-6-keto-2,4-heptadienoate. 2,3-Dihydroxytoluene + Oxygen <=> 2-Hydroxy-6-keto-2,4-heptadienoate (R04089, EC 1.13.11.2). Catalysed by catechol 2,3-dioxygenase: GS400_16325.
* 4-Hydroxyphenylacetate => 3,4-Dihydroxyphenylacetate. 4-Hydroxyphenylacetate + Oxygen + NADH + H+ <=> 3,4-Dihydroxyphenylacetate + NAD+ + H2O (R02698, EC 1.14.14.9). Catalysed by 4-hydroxyphenylacetate 3-monooxygenase: hpaB (GS400_10225).
* 3-Vinylcatechol => 2-Hydroxy-6-oxoocta-2,4,7-trienoate. 3-Vinylcatechol + Oxygen <=> 2-Hydroxy-6-oxoocta-2,4,7-trienoate (R05404, EC 1.13.11.2). Catalysed by catechol 2,3-dioxygenase: GS400_16325.
